Drug metabolism in Helicobacter pylori B38
Subsystem of AGORA2 Helicobacter pylori B38, a genome-scale metabolic model of Helicobacter pylori B38, version 2.01. It holds 4 reactions and 1 gene.
Reactions are grouped by the subsystem they have in other AGORA2 strains.

reaction | equation | compartment | EC | gene rule | PMID
Chloramphenicol Microbiota nitroreduction | Chloramphenicol + H+ + NADPH <-> H2O + NADP+ + Nitrosochloramphenicol | cytoplasm | - | 592205.3.729.peg | -
Cytochrome Cbb3 oxidase (Ubiquinol), periplasmatic | 4 H+ [cytoplasm] + 0.5 O2 [cytoplasm] + Ubiquinol-8 [cytoplasm] -> H2O [cytoplasm] + 4 H+ [periplasm] + Ubiquinone-8 [cytoplasm] | several | - | - | -
Clonazepam Microbiota nitroreduction | Clonazepam + 3 H+ + 3 NADPH <-> 7-Aminoclonazepam + 2 H2O + 3 NADP+ | cytoplasm | - | 592205.3.729.peg | -
Nitrazepam Microbiota nitroreduction | 3 H+ + 3 NADPH + Nitrazepam, Benzalin, Neozepam <-> 7-Amino Nitrozepam + 2 H2O + 3 NADP+ | cytoplasm | - | 592205.3.729.peg | -